acAcidi_SEED_model (celawson87/reverseEcology): Porphyrin and chlorophyll metabolism
Organism: an organism or community that the file does not name
8 reactions and 21 genes.
The model file names no subsystems; reactions are grouped by the subsystem or pathway that their identifiers have in BiGG, VMH, KEGG or MetaCyc, so a group may be only a fragment of its pathway.

1. 5-Aminolevulinate hydro-lyase(adding 5-aminolevulinate and, EC 4.2.1.24
   2 5-Aminolevulinate → H+ + 2 H2O + Porphobilinogen  (cytosol_0)
   Genes: kb|g.261674.CDS.2002 or kb|g.261674.CDS.497

2. Porphobilinogen ammonia-lyase (polymerizing), EC 4.3.1.8
   H2O + 4 Porphobilinogen → 4 NH3 + Hydroxymethylbilane  (cytosol_0)
   Genes: kb|g.261674.CDS.2004 or kb|g.261674.CDS.495

3. Uroporphyrinogen I carboxy-lyase, EC 4.1.1.37
   4 H+ + UroporphyrinogenI ⇌ CoproporphyrinogenI + 4 CO2  (cytosol_0)
   Genes: kb|g.261674.CDS.2324 or kb|g.261674.CDS.1511 or kb|g.261674.CDS.90 or kb|g.261674.CDS.1675

4. (S)-4-Amino-5-oxopentanoate 4,5-aminomutase, EC 5.4.3.8
   5-Aminolevulinate ⇌ L-Glutamate1-semialdehyde  (cytosol_0)
   Genes: kb|g.261674.CDS.2000 or kb|g.261674.CDS.2207 or kb|g.261674.CDS.2001

5. L-glutamate-semialdehyde: NADP+, EC 1.2.1.70
   H+ + L-Glutamyl-tRNA-Glu + NADPH ⇌ NADP + tRNA-Glu + L-Glutamate1-semialdehyde  (cytosol_0)
   Genes: kb|g.261674.CDS.494 or kb|g.261674.CDS.2005 or kb|g.261674.CDS.387

6. Uroporphyrinogen-III carboxy-lyase, EC 4.1.1.37
   UroporphyrinogenIII + 4 H+ ⇌ CoproporphyrinogenIII + 4 CO2  (cytosol_0)
   Genes: kb|g.261674.CDS.2324 or kb|g.261674.CDS.1511 or kb|g.261674.CDS.90 or kb|g.261674.CDS.1675

7. Protoporphyrinogen-IX:oxygen oxidoreductase, EC 1.3.3.4
   3 O2 + 2 ProtoporphyrinogenIX ⇌ 6 H2O + 2 Protoporphyrin  (cytosol_0)
   Genes: kb|g.261674.CDS.1673 or kb|g.261674.CDS.2326 or kb|g.261674.CDS.88

8. Protoporphyrin ferro-lyase, EC 4.99.1.1
   Fe2+ + Protoporphyrin ⇌ Heme + 2 H+  (cytosol_0)
   Genes: kb|g.261674.CDS.1510 or kb|g.261674.CDS.1674 or kb|g.261674.CDS.89 or kb|g.261674.CDS.2325

Genes: kb|g.261674.CDS.2002, kb|g.261674.CDS.497, kb|g.261674.CDS.2324, kb|g.261674.CDS.1511, kb|g.261674.CDS.90, kb|g.261674.CDS.1675, kb|g.261674.CDS.2000, kb|g.261674.CDS.2207, kb|g.261674.CDS.2001, kb|g.261674.CDS.2004, kb|g.261674.CDS.495, kb|g.261674.CDS.494, kb|g.261674.CDS.2005, kb|g.261674.CDS.387, kb|g.261674.CDS.1510, kb|g.261674.CDS.1674, kb|g.261674.CDS.89, kb|g.261674.CDS.2325, kb|g.261674.CDS.1673, kb|g.261674.CDS.2326, kb|g.261674.CDS.88